1262812.0 (lanl/friendlyNets): Amino sugar and nucleotide sugar metabolism
Organism: Clostridium sp. CAG:470
7 reactions and 9 genes.
The model file names no subsystems; reactions are grouped by the subsystem or pathway that their identifiers have in BiGG, VMH, KEGG or MetaCyc, so a group may be only a fragment of its pathway.

1. UDP-N-acetylmuramate:NADP+ oxidoreductase (rxn02285_c0), EC 1.1.1.158, 1.3.1.98
   NADP + UDP-MurNAc <=> UDP-N-acetylglucosamine enolpyruvate + NADPH + H+  (cytosol)
   Genes: CDE13978.1

2. Acetyl-CoA:D-glucosamine-1-phosphate N-acetyltransferase (rxn03638_c0), EC 2.3.1.157
   D-Glucosamine1-phosphate + Acetyl-CoA => N-Acetyl-D-glucosamine1-phosphate + CoA + H+  (cytosol)
   Genes: CDE14698.1

3. UTP:N-acetyl-alpha-D-glucosamine-1-phosphate uridylyltransferase (rxn00293_c0), EC 2.7.7.23
   UTP + N-Acetyl-D-glucosamine1-phosphate => PPi + UDP-N-acetylglucosamine  (cytosol)
   Genes: CDE13846.1 or CDE14054.1 or CDE14763.1 or CDE14698.1

4. Phosphoenolpyruvate:UDP-N-acetyl-D-glucosamine 1-carboxyvinyl-transferase (rxn00461_c0), EC 2.5.1.7
   UDP-N-acetylglucosamine + Phosphoenolpyruvate => Phosphate + UDP-N-acetylglucosamine enolpyruvate  (cytosol)
   Genes: CDE14057.1 or CDE13781.1

5. UDP-N-acetyl-D-glucosamine 4-epimerase (rxn00295_c0), EC 5.1.3.2, 5.1.3.7
   UDP-N-acetylglucosamine => UDP-N-acetyl-D-galactosamine  (cytosol)

6. UDP-N-acetyl-D-glucosamine 2-epimerase (rxn00297_c0), EC 5.1.3.14
   UDP-N-acetylglucosamine => UDP-N-acetyl-D-mannosamine  (cytosol)

7. D-Glucosamine 1-phosphate 1,6-phosphomutase (rxn01485_c0), EC 5.4.2.10
   D-Glucosamine1-phosphate <=> D-Glucosamine phosphate  (cytosol)
   Genes: CDE14293.1 or CDE14053.1